Pathway: Biosynthesis of secondary metabolites - Rhodophyticola sp. CCM32 (part 2 of 2)
KEGG pathway boo01110
Organism: Rhodophyticola sp. CCM32 (Prokaryotes > Bacteria > Alphaproteobacteria > Rhodophyticola)
Derived from the reference map by orthology, which does not show that the pathway is active here.

Further reactions:
Acetaldehyde <=> Acetate. Acetaldehyde + NAD+ + H2O <=> Acetate + NADH + H+ (R00710, EC 1.2.1.3). Catalysed by aldehyde dehydrogenase (NAD+): E2K80_00420, E2K80_06925, E2K80_14155, E2K80_16485.
Acetate <=> Acetyl-CoA. ATP + Acetate + CoA <=> AMP + Diphosphate + Acetyl-CoA (R00235, EC 6.2.1.1). Catalysed by acetyl-CoA synthetase: acs (E2K80_00675), E2K80_01165.
cis-beta-D-Glucosyl-2-hydroxycinnamate <=> cis-2-Hydroxycinnamate. cis-beta-D-Glucosyl-2-hydroxycinnamate + H2O <=> cis-2-Hydroxycinnamate + D-Glucose (R04998, EC 3.2.1.21). Catalysed by beta-glucosidase: E2K80_07735.
Malonyl-CoA <=> Dodecanoyl-[acyl-carrier protein]. Malonyl-CoA + Acetyl-CoA <=> Dodecanoyl-[acyl-carrier protein] (R11671). Catalysed by 3-oxoacyl-[acyl-carrier protein] reductase: E2K80_00425, fabG (E2K80_03035), E2K80_03360, E2K80_04990, E2K80_06410, E2K80_06900, E2K80_12100; enoyl-[acyl-carrier protein] reductase I: E2K80_03180, fabI (E2K80_06760); [acyl-carrier-protein] S-malonyltransferase: fabD.
4-Hydroxybenzoyl-CoA <=> 4-Hydroxybenzoate. 4-Hydroxybenzoyl-CoA + H2O <=> 4-Hydroxybenzoate + CoA (R01301, EC 3.1.2.23). Catalysed by 4-hydroxybenzoyl-CoA thioesterase: E2K80_00545.
L-Aspartate <=> Oxaloacetate. L-Aspartate + 2-Oxoglutarate <=> Oxaloacetate + L-Glutamate (R00355, EC 2.6.1.1). Catalysed by aspartate aminotransferase: E2K80_04195, E2K80_05310; aspartate aminotransferase: E2K80_15160.
Oxaloacetate <=> Phosphoenolpyruvate. ATP + Oxaloacetate <=> ADP + Phosphoenolpyruvate + CO2 (R00341, EC 4.1.1.49). Catalysed by phosphoenolpyruvate carboxykinase (ATP): E2K80_17440.
Pyruvate <=> Phosphoenolpyruvate. ATP + Pyruvate <=> ADP + Phosphoenolpyruvate (R00200, EC 2.7.1.40). Catalysed by pyruvate kinase: pyk (E2K80_16610).
Pyruvate <=> Acetyl-CoA. Pyruvate + CoA + NAD+ <=> Acetyl-CoA + CO2 + NADH + H+ (R00209, EC 1.2.1.104). Catalysed by pyruvate dehydrogenase E1 component subunit alpha: pdhA (E2K80_02880); pyruvate dehydrogenase E1 component subunit beta: E2K80_02875; dihydrolipoyl dehydrogenase: lpdA; pyruvate dehydrogenase E2 component (dihydrolipoyllysine-residue acetyltransferase): E2K80_02870, E2K80_04170.
Sinapyl alcohol <=> Syringyl lignin (R03919, EC 1.11.1.21). Catalysed by catalase-peroxidase: katG (E2K80_13425).
L-Tyrosine <=> 3-(4-Hydroxyphenyl)pyruvate. L-Tyrosine + 2-Oxoglutarate <=> 3-(4-Hydroxyphenyl)pyruvate + L-Glutamate (R00734, EC 2.6.1.1, 2.6.1.9). Catalysed by aspartate aminotransferase: E2K80_04195, E2K80_05310; aspartate aminotransferase: E2K80_15160; histidinol-phosphate aminotransferase: E2K80_05805, E2K80_08980, E2K80_10020, hisC.
Coniferyl alcohol <=> Guaiacyl lignin (R02596, EC 1.11.1.21). Catalysed by catalase-peroxidase: katG.
4-Coumaryl alcohol <=> p-Hydroxyphenyl lignin (R04007, EC 1.11.1.21). Catalysed by catalase-peroxidase: katG.
Dimethylallyl diphosphate <=> tRNA containing 6-isopentenyladenosine. Dimethylallyl diphosphate + tRNA adenine <=> Diphosphate + tRNA containing 6-isopentenyladenosine (R01122, EC 2.5.1.75). Catalysed by tRNA dimethylallyltransferase: miaA (E2K80_07135).
Dimethylallyl diphosphate <=> 1-Hydroxy-2-methyl-2-butenyl 4-diphosphate. Dimethylallyl diphosphate + 2 Oxidized ferredoxin + H2O <=> 1-Hydroxy-2-methyl-2-butenyl 4-diphosphate + 2 Reduced ferredoxin + 2 H+ (R08210, EC 1.17.7.4). Catalysed by 4-hydroxy-3-methylbut-2-en-1-yl diphosphate reductase: ispH.
Phenazine-1-carboxylate <=> 1-Hydroxyphenazine. Phenazine-1-carboxylate + NADH + Oxygen + H+ <=> 1-Hydroxyphenazine + NAD+ + CO2 + H2O (R11578, EC 1.14.13.218). Catalysed by 5-methylphenazine-1-carboxylate 1-monooxygenase: E2K80_06690.
L-Valine <=> 3-Methyl-2-oxobutanoic acid. L-Valine + H2O + NAD+ <=> 3-Methyl-2-oxobutanoic acid + Ammonia + NADH + H+ (R01434, EC 1.4.1.9). Catalysed by leucine dehydrogenase: E2K80_10370.
L-Isoleucine <=> (S)-3-Methyl-2-oxopentanoic acid. L-Isoleucine + NAD+ + H2O <=> (S)-3-Methyl-2-oxopentanoic acid + Ammonia + NADH + H+ (R02196, EC 1.4.1.9). Catalysed by leucine dehydrogenase: E2K80_10370.
2-Oxoglutarate <=> Succinyl-CoA. 2-Oxoglutarate + CoA + NAD+ <=> Succinyl-CoA + CO2 + NADH + H+ (R08549, EC 1.2.1.105). Catalysed by 2-oxoglutarate dehydrogenase E1 component: E2K80_02020; dihydrolipoyl dehydrogenase: lpdA; 2-oxoglutarate dehydrogenase E2 component (dihydrolipoamide succinyltransferase): odhB (E2K80_02025).
L-Glutamate <=> 2-Oxoglutarate. 2 L-Glutamate + NADP+ <=> L-Glutamine + 2-Oxoglutarate + NADPH + H+ (R00114, EC 1.4.1.13). Catalysed by glutamate synthase (NADPH) large chain: gltB (E2K80_15865); glutamate synthase (NADPH) small chain: E2K80_15875.
L-Glutamate <=> N-Acetyl-L-glutamate. Acetyl-CoA + L-Glutamate <=> CoA + N-Acetyl-L-glutamate (R00259, EC 2.3.1.1). Catalysed by glutamate N-acetyltransferase / amino-acid N-acetyltransferase: argJ (E2K80_16330); N-acetylglutamate synthase: E2K80_15610.
N-Acetyl-L-glutamate <=> N-Acetyl-L-glutamate 5-phosphate. ATP + N-Acetyl-L-glutamate <=> ADP + N-Acetyl-L-glutamate 5-phosphate (R02649, EC 2.7.2.8). Catalysed by acetylglutamate kinase: argB (E2K80_17905).
Uroporphyrinogen I <=> Coproporphyrinogen I. Uroporphyrinogen I <=> Coproporphyrinogen I + 4 CO2 (R04972, EC 4.1.1.37). Catalysed by uroporphyrinogen decarboxylase: E2K80_13345.
Heme <=> Heme O. Heme + H2O + trans,trans-Farnesyl diphosphate <=> Heme O + Diphosphate (R07411, EC 2.5.1.141). Catalysed by heme o synthase: E2K80_18650.
Heme O <=> Heme A. Heme O + H2O + 2 Acceptor <=> Heme A + 2 Reduced acceptor (R07412, EC 1.17.99.9). Catalysed by heme a synthase: E2K80_07285.
Heme <=> Biliverdin-IX-delta. Heme + 3 Reduced acceptor + 3 Oxygen <=> Biliverdin-IX-delta + CO + Fe2+ + 3 Acceptor + 3 H2O (R11816, EC 1.14.99.58). Catalysed by heme oxygenase (biliverdin-IX-beta and delta-forming): E2K80_11110.
3-Phospho-D-glycerate <=> 3-Phospho-D-glyceroyl phosphate. ATP + 3-Phospho-D-glycerate <=> ADP + 3-Phospho-D-glyceroyl phosphate (R01512, EC 2.7.2.3). Catalysed by phosphoglycerate kinase: E2K80_02895.
3-Phospho-D-glycerate <=> 3-Phosphonooxypyruvate. 3-Phospho-D-glycerate + NAD+ <=> 3-Phosphonooxypyruvate + NADH + H+ (R01513, EC 1.1.1.95). Catalysed by D-3-phosphoglycerate dehydrogenase / 2-oxoglutarate reductase: E2K80_11915, E2K80_15440.
L-Serine <=> Pyruvate. L-Serine <=> Pyruvate + Ammonia (R00220, EC 4.3.1.17, 4.3.1.19). Catalysed by L-serine dehydratase: E2K80_02125; threonine dehydratase: E2K80_01125, E2K80_03195, E2K80_09530, ilvA (E2K80_16295).
L-Serine <=> O-Phospho-L-serine. O-Phospho-L-serine + H2O <=> L-Serine + Orthophosphate (R00582, EC 3.1.3.3). Catalysed by phosphoserine phosphatase: serB (E2K80_15860).
O-Phospho-L-serine <=> 3-Phosphonooxypyruvate. O-Phospho-L-serine + 2-Oxoglutarate <=> 3-Phosphonooxypyruvate + L-Glutamate (R04173, EC 2.6.1.52). Catalysed by phosphoserine aminotransferase: E2K80_15435.
L-Cystathionine <=> L-Homocysteine. L-Cystathionine + H2O <=> L-Homocysteine + Ammonia + Pyruvate (R01286, EC 4.4.1.13). Catalysed by cysteine-S-conjugate beta-lyase: E2K80_13745.
L-Homocysteine <=> L-Methionine. 5-Methyltetrahydrofolate + L-Homocysteine <=> Tetrahydrofolate + L-Methionine (R00946, EC 2.1.1.13). Catalysed by 5-methyltetrahydrofolate--homocysteine methyltransferase: E2K80_06260, bmt (E2K80_12585).
2-(2'-Methylthio)ethylmalic acid <=> 3-(2'-Methylthio)ethylmalic acid (R08620, EC 4.2.1.170). Catalysed by 3-isopropylmalate/(R)-2-methylmalate dehydratase large subunit: leuC.
2-Oxo-5-methylthiopentanoic acid <=> Homomethionine. 2-Oxo-5-methylthiopentanoic acid + L-Amino acid <=> Homomethionine + 2-Oxo acid (R08622, EC 2.6.1.-). Catalysed by branched-chain amino acid aminotransferase: E2K80_01820, E2K80_15780, E2K80_16420.
D-Glycerate <=> 2-Phospho-D-glycerate. D-Glycerate + ATP <=> 2-Phospho-D-glycerate + ADP (R08572, EC 2.7.1.165). Catalysed by glycerate 2-kinase: E2K80_04025.
2-Phospho-D-glycerate <=> Phosphoenolpyruvate. 2-Phospho-D-glycerate <=> Phosphoenolpyruvate + H2O (R00658, EC 4.2.1.11). Catalysed by enolase 1/2/3: E2K80_08380.
2-Phospho-D-glycerate <=> 3-Phospho-D-glycerate (R01518, EC 5.4.2.12). Catalysed by 2,3-bisphosphoglycerate-independent phosphoglycerate mutase: E2K80_15390.
Ammonia <=> L-Glutamine. L-Glutamine + H2O <=> L-Glutamate + Ammonia (R00256, EC 3.5.1.2, 6.3.5.5). Catalysed by carbamoyl-phosphate synthase large subunit: carB; carbamoyl-phosphate synthase small subunit: carA; phosphoribosylformylglycinamidine synthase subunit PurQ / glutaminase: purQ (E2K80_12565).
L-Proline <=> (S)-1-Pyrroline-5-carboxylate. L-Proline + NAD+ <=> (S)-1-Pyrroline-5-carboxylate + NADH + H+ (R01248, EC 1.5.1.2). Catalysed by pyrroline-5-carboxylate reductase: E2K80_00375.
L-Proline <=> (S)-1-Pyrroline-5-carboxylate. L-Proline + NADP+ <=> (S)-1-Pyrroline-5-carboxylate + NADPH + H+ (R01251, EC 1.5.1.2). Catalysed by pyrroline-5-carboxylate reductase: E2K80_00375.
ATP + Glycerol <=> ADP + sn-Glycerol 3-phosphate (R00847, EC 2.7.1.30). Catalysed by glycerol kinase: glpK (E2K80_00760).
Links D-Glyceraldehyde and D-Glycerate. D-Glyceraldehyde + NAD+ + H2O <=> D-Glycerate + NADH + H+ (R01752, EC 1.2.1.3). Catalysed by aldehyde dehydrogenase (NAD+): E2K80_00420, E2K80_06925, E2K80_14155, E2K80_16485.
Phosphatidate <=> CDP-diacylglycerol. CTP + Phosphatidate <=> Diphosphate + CDP-diacylglycerol (R01799, EC 2.7.7.41). Catalysed by phosphatidate cytidylyltransferase: E2K80_17315.
CDP-diacylglycerol <=> Phosphatidylcholine. CDP-diacylglycerol + Choline <=> CMP + Phosphatidylcholine (R05794, EC 2.7.8.24). Catalysed by phosphatidylcholine synthase: E2K80_10045.
Phosphatidate <=> 1-Acyl-sn-glycerol 3-phosphate. Phosphatidate + CoA <=> 1-Acyl-sn-glycerol 3-phosphate + Acyl-CoA (R02241, EC 2.3.1.51). Catalysed by 1-acyl-sn-glycerol-3-phosphate acyltransferase: E2K80_13775.
Phosphatidylethanolamine <=> Phosphatidyl-N-methylethanolamine. S-Adenosyl-L-methionine + Phosphatidylethanolamine <=> S-Adenosyl-L-homocysteine + Phosphatidyl-N-methylethanolamine (R02056, EC 2.1.1.17). Catalysed by phosphatidylethanolamine/phosphatidyl-N-methylethanolamine N-methyltransferase: E2K80_08005, E2K80_11675.
Phosphatidyl-N-methylethanolamine <=> Phosphatidyl-N-dimethylethanolamine. S-Adenosyl-L-methionine + Phosphatidyl-N-methylethanolamine <=> S-Adenosyl-L-homocysteine + Phosphatidyl-N-dimethylethanolamine (R03424, EC 2.1.1.71). Catalysed by phosphatidylethanolamine/phosphatidyl-N-methylethanolamine N-methyltransferase: E2K80_08005, E2K80_11675.
Phosphatidyl-N-dimethylethanolamine <=> Phosphatidylcholine. S-Adenosyl-L-methionine + Phosphatidyl-N-dimethylethanolamine <=> S-Adenosyl-L-homocysteine + Phosphatidylcholine (R01320, EC 2.1.1.71). Catalysed by phosphatidylethanolamine/phosphatidyl-N-methylethanolamine N-methyltransferase: E2K80_08005, E2K80_11675.
ADP <=> ATP. ATP + NDP <=> ADP + Nucleoside triphosphate (R00331, EC 2.7.4.6). Catalysed by nucleoside-diphosphate kinase: E2K80_03895.
L-Glutamate 5-semialdehyde <=> L-Glutamyl 5-phosphate. L-Glutamate 5-semialdehyde + Orthophosphate + NADP+ <=> L-Glutamyl 5-phosphate + NADPH + H+ (R03313, EC 1.2.1.41). Catalysed by glutamate-5-semialdehyde dehydrogenase: E2K80_07495.
N-Acetyl-L-glutamate 5-semialdehyde <=> N-Acetyl-L-glutamate 5-phosphate. N-Acetyl-L-glutamate 5-semialdehyde + Orthophosphate + NADP+ <=> N-Acetyl-L-glutamate 5-phosphate + NADPH + H+ (R03443, EC 1.2.1.38). Catalysed by N-acetyl-gamma-glutamyl-phosphate reductase: E2K80_06035.
L-Ornithine <=> L-Proline. L-Ornithine <=> L-Proline + Ammonia (R00671, EC 4.3.1.12). Catalysed by ornithine cyclodeaminase: E2K80_03460.
sn-Glycerol 3-phosphate <=> Glycerone phosphate. sn-Glycerol 3-phosphate + NAD+ <=> Glycerone phosphate + NADH + H+ (R00842, EC 1.1.1.94). Catalysed by glycerol-3-phosphate dehydrogenase (NAD(P)+): E2K80_17960.
sn-Glycerol 3-phosphate <=> Glycerone phosphate. sn-Glycerol 3-phosphate + NADP+ <=> Glycerone phosphate + NADPH + H+ (R00844, EC 1.1.1.94). Catalysed by glycerol-3-phosphate dehydrogenase (NAD(P)+): E2K80_17960.
sn-Glycerol 3-phosphate <=> 1-Acyl-sn-glycerol 3-phosphate. sn-Glycerol 3-phosphate + Acyl-CoA <=> 1-Acyl-sn-glycerol 3-phosphate + CoA (R00851, EC 2.3.1.15). Catalysed by glycerol-3-phosphate O-acyltransferase: E2K80_14185.
sn-Glycerol 3-phosphate <=> 1-Acyl-sn-glycerol 3-phosphate. Acyl phosphate + sn-Glycerol 3-phosphate <=> 1-Acyl-sn-glycerol 3-phosphate + Orthophosphate (R12241, EC 2.3.1.275). Catalysed by acyl phosphate:glycerol-3-phosphate acyltransferase: E2K80_06105, plsY (E2K80_14025).
D-Ribulose 5-phosphate <=> D-Xylulose 5-phosphate (R01529, EC 5.1.3.1). Catalysed by ribulose-phosphate 3-epimerase: E2K80_14175.
2-Polyprenyl-6-methoxy-1,4-benzoquinone <=> 2-Polyprenyl-3-methyl-6-methoxy-1,4-benzoquinone. 2-Polyprenyl-6-methoxy-1,4-benzoquinone + S-Adenosyl-L-methionine <=> 2-Polyprenyl-3-methyl-6-methoxy-1,4-benzoquinone + S-Adenosyl-L-homocysteine (R08774). Catalysed by demethylmenaquinone methyltransferase / 2-methoxy-6-polyprenyl-1,4-benzoquinol methylase: ubiE.
D-Fructose 6-phosphate <=> D-Fructose 1,6-bisphosphate. ATP + D-Fructose 6-phosphate <=> ADP + D-Fructose 1,6-bisphosphate (R00756, EC 2.7.1.11). Catalysed by 6-phosphofructokinase 2: E2K80_12790.
D-Fructose 1,6-bisphosphate <=> Glycerone phosphate + D-Glyceraldehyde 3-phosphate (R01068, EC 4.1.2.13). Catalysed by fructose-bisphosphate aldolase, class I: E2K80_02890; fructose-bisphosphate aldolase, class II: E2K80_00605.
D-Glyceraldehyde 3-phosphate <=> Glycerone phosphate (R01015, EC 5.3.1.1). Catalysed by triosephosphate isomerase (TIM): E2K80_09745.
D-Glyceraldehyde 3-phosphate <=> 3-Phospho-D-glyceroyl phosphate. D-Glyceraldehyde 3-phosphate + Orthophosphate + NAD+ <=> 3-Phospho-D-glyceroyl phosphate + NADH + H+ (R01061, EC 1.2.1.12). Catalysed by glyceraldehyde 3-phosphate dehydrogenase (phosphorylating): E2K80_00630, gap (E2K80_02900), gap (E2K80_02905).
D-Glyceraldehyde 3-phosphate + D-Fructose 6-phosphate <=> D-Erythrose 4-phosphate + D-Xylulose 5-phosphate. D-Fructose 6-phosphate + D-Glyceraldehyde 3-phosphate <=> D-Erythrose 4-phosphate + D-Xylulose 5-phosphate (R01067, EC 2.2.1.1). Catalysed by transketolase: tkt (E2K80_02915), E2K80_13615, E2K80_13620.
D-Glyceraldehyde 3-phosphate + Sedoheptulose 7-phosphate <=> D-Xylulose 5-phosphate + D-Ribose 5-phosphate. Sedoheptulose 7-phosphate + D-Glyceraldehyde 3-phosphate <=> D-Ribose 5-phosphate + D-Xylulose 5-phosphate (R01641, EC 2.2.1.1). Catalysed by transketolase: tkt, E2K80_13615, E2K80_13620.
D-Ribose 5-phosphate <=> 5-Phospho-alpha-D-ribose 1-diphosphate. ATP + D-Ribose 5-phosphate <=> AMP + 5-Phospho-alpha-D-ribose 1-diphosphate (R01049, EC 2.7.6.1). Catalysed by ribose-phosphate pyrophosphokinase: E2K80_02240.
D-Ribose 5-phosphate <=> D-Ribulose 5-phosphate (R01056, EC 5.3.1.6). Catalysed by ribose 5-phosphate isomerase A: rpiA (E2K80_13570).
D-Glyceraldehyde 3-phosphate + Sedoheptulose 7-phosphate <=> D-Erythrose 4-phosphate + D-Fructose 6-phosphate. Sedoheptulose 7-phosphate + D-Glyceraldehyde 3-phosphate <=> D-Erythrose 4-phosphate + D-Fructose 6-phosphate (R08575, EC 2.2.1.2). Catalysed by transaldolase: fsa (E2K80_10030).
D-Fructose 6-phosphate <=> D-Fructose 1,6-bisphosphate. D-Fructose 1,6-bisphosphate + H2O <=> D-Fructose 6-phosphate + Orthophosphate (R00762, EC 3.1.3.11). Catalysed by fructose-1,6-bisphosphatase II / sedoheptulose-1,7-bisphosphatase: glpX (E2K80_11175).
2-Oxoadipate <=> Glutaryl-CoA. 2-Oxoadipate + CoA + NAD+ <=> Glutaryl-CoA + CO2 + NADH + H+ (R01933, EC 1.2.1.-). Catalysed by dihydrolipoyl dehydrogenase: lpdA; 2-oxoglutarate dehydrogenase E2 component (dihydrolipoamide succinyltransferase): odhB.
Glutaryl-CoA <=> Crotonoyl-CoA. Glutaryl-CoA + Electron-transferring flavoprotein <=> Crotonoyl-CoA + Reduced electron-transferring flavoprotein + CO2 (R02488, EC 1.3.8.6). Catalysed by glutaryl-CoA dehydrogenase: E2K80_00225, E2K80_07045.
Indole <=> L-Tryptophan. L-Serine + Indole <=> L-Tryptophan + H2O (R00674, EC 4.2.1.20). Catalysed by tryptophan synthase alpha chain: E2K80_09090; tryptophan synthase beta chain: trpB.
L-Arginine <=> Urea + L-Ornithine. L-Arginine + H2O <=> L-Ornithine + Urea (R00551, EC 3.5.3.1). Catalysed by arginase: rocF (E2K80_06655).
Agmatine <=> Putrescine. Agmatine + H2O <=> Putrescine + Urea (R01157, EC 3.5.3.11). Catalysed by agmatinase: speB (E2K80_06020).
Propanoyl-CoA <=> (S)-Methylmalonyl-CoA. ATP + Propanoyl-CoA + HCO3- <=> ADP + Orthophosphate + (S)-Methylmalonyl-CoA (R01859, EC 6.4.1.3). Catalysed by propionyl-CoA carboxylase alpha subunit: E2K80_10140; propionyl-CoA carboxylase beta subunit: E2K80_10170.
Prephenate <=> 3-(4-Hydroxyphenyl)pyruvate. Prephenate + NAD+ <=> 3-(4-Hydroxyphenyl)pyruvate + CO2 + NADH + H+ (R01728, EC 1.3.1.12). Catalysed by cyclohexadieny/prephenate dehydrogenase: E2K80_10015.
Isocitrate <=> Oxalosuccinate. Isocitrate + NADP+ <=> Oxalosuccinate + NADPH + H+ (R01899, EC 1.1.1.42). Catalysed by isocitrate dehydrogenase: E2K80_06330.
Oxalosuccinate <=> 2-Oxoglutarate. Oxalosuccinate <=> 2-Oxoglutarate + CO2 (R00268, EC 1.1.1.42). Catalysed by isocitrate dehydrogenase: E2K80_06330.
(S)-Malate <=> Fumarate. (S)-Malate <=> Fumarate + H2O (R01082, EC 4.2.1.2). Catalysed by fumarate hydratase, class II: fumC (E2K80_08010).
D-Glucose 1-phosphate <=> alpha-D-Glucose 6-phosphate (R00959, EC 5.4.2.2). Catalysed by phosphomannomutase / phosphoglucomutase: E2K80_18445.
alpha-D-Glucose 6-phosphate <=> beta-D-Glucose 6-phosphate (R02739, EC 5.3.1.9). Catalysed by glucose-6-phosphate isomerase: E2K80_07615.
beta-D-Glucose 6-phosphate <=> D-Glucono-1,5-lactone 6-phosphate. beta-D-Glucose 6-phosphate + NADP+ <=> D-Glucono-1,5-lactone 6-phosphate + NADPH + H+ (R02736, EC 1.1.1.363, 1.1.1.49). Catalysed by glucose-6-phosphate 1-dehydrogenase: zwf (E2K80_07625).
D-Glucono-1,5-lactone 6-phosphate <=> 6-Phospho-D-gluconate. D-Glucono-1,5-lactone 6-phosphate + H2O <=> 6-Phospho-D-gluconate (R02035, EC 3.1.1.31). Catalysed by 6-phosphogluconolactonase: pgl (E2K80_07620).
6-Phospho-D-gluconate <=> D-Ribulose 5-phosphate. 6-Phospho-D-gluconate + NADP+ <=> D-Ribulose 5-phosphate + CO2 + NADPH + H+ (R01528, EC 1.1.1.44). Catalysed by 6-phosphogluconate dehydrogenase: gndA (E2K80_17565).
6-Phospho-D-gluconate <=> D-Ribulose 5-phosphate. 6-Phospho-D-gluconate + NAD+ <=> D-Ribulose 5-phosphate + CO2 + NADH + H+ (R10221, EC 1.1.1.343). Catalysed by 6-phosphogluconate dehydrogenase: gndA.
beta-D-Glucose 6-phosphate <=> D-Glucono-1,5-lactone 6-phosphate. beta-D-Glucose 6-phosphate + NAD+ <=> D-Glucono-1,5-lactone 6-phosphate + NADH + H+ (R10907, EC 1.1.1.363). Catalysed by glucose-6-phosphate 1-dehydrogenase: zwf.
alpha-D-Glucose 6-phosphate <=> beta-D-Fructose 6-phosphate (R02740, EC 5.3.1.9). Catalysed by glucose-6-phosphate isomerase: E2K80_07615.
alpha-D-Glucose 6-phosphate <=> D-Fructose 6-phosphate (R13199, EC 5.3.1.9). Catalysed by glucose-6-phosphate isomerase: E2K80_07615.
D-Glucose 1-phosphate <=> D-Glucose 6-phosphate (R08639, EC 5.4.2.2). Catalysed by phosphomannomutase / phosphoglucomutase: E2K80_18445.
D-Glucose 6-phosphate <=> D-Glucose. ATP + D-Glucose <=> ADP + D-Glucose 6-phosphate (R00299, EC 2.7.1.2). Catalysed by glucokinase: E2K80_07740.
D-Glucose 6-phosphate <=> D-Fructose 6-phosphate (R00771, EC 5.3.1.9). Catalysed by glucose-6-phosphate isomerase: E2K80_07615.
1D-myo-Inositol 3-phosphate <=> myo-Inositol. 1D-myo-Inositol 3-phosphate + H2O <=> myo-Inositol + Orthophosphate (R01187, EC 3.1.3.25). Catalysed by myo-inositol-1(or 4)-monophosphatase: E2K80_10050, E2K80_14750.
L-Homoserine <=> O-Succinyl-L-homoserine. Succinyl-CoA + L-Homoserine <=> CoA + O-Succinyl-L-homoserine (R01777, EC 2.3.1.46). Catalysed by homoserine O-succinyltransferase/O-acetyltransferase: E2K80_05985.
O-Succinyl-L-homoserine <=> Succinate + L-Cystathionine. O-Succinyl-L-homoserine + L-Cysteine <=> L-Cystathionine + Succinate (R03260, EC 2.5.1.48). Catalysed by cystathionine gamma-synthase: E2K80_07490.
Succinate <=> Succinyl-CoA. ATP + Succinate + CoA <=> ADP + Orthophosphate + Succinyl-CoA (R00405, EC 6.2.1.5). Catalysed by succinyl-CoA synthetase alpha subunit: sucD (E2K80_02015); succinyl-CoA synthetase beta subunit: sucC (E2K80_02005).
Succinate <=> Fumarate. Quinone + Succinate <=> Hydroquinone + Fumarate (R02164, EC 1.3.5.1). Catalysed by succinate dehydrogenase flavoprotein subunit: E2K80_01960; succinate dehydrogenase iron-sulfur subunit: E2K80_01940; succinate dehydrogenase cytochrome b subunit: sdhC (E2K80_01970); succinate dehydrogenase membrane anchor subunit: sdhD (E2K80_01965).
L-Threonine <=> Glycine. L-Threonine <=> Glycine + Acetaldehyde (R00751, EC 4.1.2.48). Catalysed by threonine aldolase: E2K80_02255.
L-Threonine <=> 2-Oxobutanoate. L-Threonine <=> 2-Oxobutanoate + Ammonia (R00996, EC 4.3.1.19). Catalysed by threonine dehydratase: E2K80_01125, E2K80_03195, E2K80_09530, ilvA.
Fe-coproporphyrin III <=> Coproporphyrin III. Fe-coproporphyrin III + 2 H+ <=> Coproporphyrin III + Fe2+ (R11329, EC 4.99.1.9). Catalysed by protoporphyrin/coproporphyrin ferrochelatase: E2K80_15075.
Aminofructose 6-phosphate <=> Iminoerythrose 4-phosphate. Aminofructose 6-phosphate + D-Ribose 5-phosphate <=> Iminoerythrose 4-phosphate + Sedoheptulose 7-phosphate (R06590, EC 2.2.1.1). Catalysed by transketolase: tkt, E2K80_13615, E2K80_13620.
AMP <=> ADP. ATP + AMP <=> 2 ADP (R00127, EC 2.7.4.3). Catalysed by adenylate kinase: E2K80_00670, E2K80_03490, E2K80_17810.
IMP <=> 1-(5'-Phosphoribosyl)-5-formamido-4-imidazolecarboxamide. IMP + H2O <=> 1-(5'-Phosphoribosyl)-5-formamido-4-imidazolecarboxamide (R01127, EC 3.5.4.10). Catalysed by phosphoribosylaminoimidazolecarboxamide formyltransferase / IMP cyclohydrolase: purH (E2K80_16815).
IMP <=> Xanthosine 5'-phosphate. IMP + NAD+ + H2O <=> Xanthosine 5'-phosphate + NADH + H+ (R01130, EC 1.1.1.205). Catalysed by IMP dehydrogenase: guaB (E2K80_06285).
Xanthosine 5'-phosphate <=> Xanthine. Xanthosine 5'-phosphate + Diphosphate <=> Xanthine + 5-Phospho-alpha-D-ribose 1-diphosphate (R02142, EC 2.4.2.22, 2.4.2.8). Catalysed by hypoxanthine phosphoribosyltransferase: hpt (E2K80_05560); xanthine phosphoribosyltransferase: E2K80_06755.
Xanthosine 5'-phosphate <=> Xanthosine. Xanthosine 5'-phosphate + H2O <=> Xanthosine + Orthophosphate (R02719, EC 3.1.3.5). Catalysed by 5'/3'-nucleotidase: surE (E2K80_01430), E2K80_04815; 5'-nucleotidase / UDP-sugar diphosphatase: E2K80_12830.
Xanthosine <=> Xanthine. Xanthosine + Orthophosphate <=> Xanthine + alpha-D-Ribose 1-phosphate (R02297, EC 2.4.2.1). Catalysed by purine-nucleoside phosphorylase: deoD (E2K80_01935).
Sulfate <=> Adenylyl sulfate. ATP + Sulfate <=> Diphosphate + Adenylyl sulfate (R00529, EC 2.7.7.4). Catalysed by sulfate adenylyltransferase: E2K80_00325.
L-Asparagine <=> L-Aspartate. ATP + L-Aspartate + L-Glutamine + H2O <=> AMP + Diphosphate + L-Asparagine + L-Glutamate (R00578, EC 6.3.5.4). Catalysed by asparagine synthase (glutamine-hydrolysing): asnB (E2K80_11635).
N-Acetylornithine <=> L-Ornithine. N-Acetylornithine + H2O <=> Acetate + L-Ornithine (R00669, EC 3.5.1.16). Catalysed by acetylornithine deacetylase: argE (E2K80_09130), E2K80_11955.
Ethanol <=> Acetaldehyde. Ethanol + NAD+ <=> Acetaldehyde + NADH + H+ (R00754, EC 1.1.1.1). Catalysed by S-(hydroxymethyl)glutathione dehydrogenase / alcohol dehydrogenase: E2K80_05875, E2K80_16180.
5-Phosphoribosylamine <=> 5-Phospho-alpha-D-ribose 1-diphosphate. 5-Phosphoribosylamine + Diphosphate + L-Glutamate <=> L-Glutamine + 5-Phospho-alpha-D-ribose 1-diphosphate + H2O (R01072, EC 2.4.2.14). Catalysed by amidophosphoribosyltransferase: E2K80_02610.
L-Leucine <=> 4-Methyl-2-oxopentanoate. L-Leucine + H2O + NAD+ <=> 4-Methyl-2-oxopentanoate + Ammonia + NADH + H+ (R01088, EC 1.4.1.9). Catalysed by leucine dehydrogenase: E2K80_10370.
L-Leucine <=> 4-Methyl-2-oxopentanoate. L-Leucine + 2-Oxoglutarate <=> 4-Methyl-2-oxopentanoate + L-Glutamate (R01090, EC 2.6.1.42). Catalysed by branched-chain amino acid aminotransferase: E2K80_01820, E2K80_15780, E2K80_16420.
Butanoyl-CoA <=> Crotonoyl-CoA. Butanoyl-CoA + FAD <=> FADH2 + Crotonoyl-CoA (R01175, EC 1.3.8.7). Catalysed by acyl-CoA dehydrogenase: E2K80_00235.
beta-D-Glucose <=> beta-D-Glucose 6-phosphate. ATP + beta-D-Glucose <=> ADP + beta-D-Glucose 6-phosphate (R01600, EC 2.7.1.2). Catalysed by glucokinase: E2K80_07740.
Apo-[acyl-carrier protein] <=> Acyl-carrier protein. CoA + Apo-[acyl-carrier protein] <=> Adenosine 3',5'-bisphosphate + Acyl-carrier protein (R01625, EC 2.7.8.7). Catalysed by holo-[acyl-carrier protein] synthase: E2K80_17380.
alpha-D-Glucose <=> alpha-D-Glucose 6-phosphate. ATP + alpha-D-Glucose <=> ADP + alpha-D-Glucose 6-phosphate (R01786, EC 2.7.1.2). Catalysed by glucokinase: E2K80_07740.
(S)-3-Hydroxybutanoyl-CoA <=> Acetoacetyl-CoA. (S)-3-Hydroxybutanoyl-CoA + NAD+ <=> Acetoacetyl-CoA + NADH + H+ (R01975, EC 1.1.1.35). Catalysed by 3-hydroxyacyl-CoA dehydrogenase / enoyl-CoA hydratase / 3-hydroxybutyryl-CoA epimerase: E2K80_12890.
N-Acetylornithine <=> N-Acetyl-L-glutamate 5-semialdehyde. N-Acetylornithine + 2-Oxoglutarate <=> N-Acetyl-L-glutamate 5-semialdehyde + L-Glutamate (R02283, EC 2.6.1.11). Catalysed by acetylornithine/N-succinyldiaminopimelate aminotransferase: E2K80_10070.
Prunasin <=> Mandelonitrile. Prunasin + H2O <=> Mandelonitrile + D-Glucose (R02558, EC 3.2.1.21). Catalysed by beta-glucosidase: E2K80_07735.
(R,R)-Butane-2,3-diol <=> (R)-Acetoin. (R,R)-Butane-2,3-diol + NAD+ <=> (R)-Acetoin + NADH + H+ (R02946, EC 1.1.1.4). Catalysed by (R,R)-butanediol dehydrogenase / meso-butanediol dehydrogenase / diacetyl reductase: E2K80_12495.
Prunasin <=> Amygdalin. Prunasin + D-Glucose <=> Amygdalin + H2O (R02985, EC 3.2.1.21). Catalysed by beta-glucosidase: E2K80_07735.
(S)-3-Hydroxybutanoyl-CoA <=> Crotonoyl-CoA. (S)-3-Hydroxybutanoyl-CoA <=> Crotonoyl-CoA + H2O (R03026, EC 4.2.1.150, 4.2.1.17). Catalysed by short-chain-enoyl-CoA hydratase: E2K80_03970, E2K80_08805, E2K80_11880, E2K80_15240; 3-hydroxyacyl-CoA dehydrogenase / enoyl-CoA hydratase / 3-hydroxybutyryl-CoA epimerase: E2K80_12890.
(S)-2-Methylbutanoyl-CoA <=> 2-Methylbut-2-enoyl-CoA. (S)-2-Methylbutanoyl-CoA + Acceptor <=> 2-Methylbut-2-enoyl-CoA + Reduced acceptor (R03172, EC 1.3.8.7). Catalysed by acyl-CoA dehydrogenase: E2K80_00235.
5-Phosphoribosylamine <=> 5'-Phosphoribosylglycinamide. ATP + 5-Phosphoribosylamine + Glycine <=> ADP + Orthophosphate + 5'-Phosphoribosylglycinamide (R04144, EC 6.3.4.13). Catalysed by phosphoribosylamine---glycine ligase: purD (E2K80_09200).
5'-Phosphoribosylglycinamide <=> 5'-Phosphoribosyl-N-formylglycinamide. 10-Formyltetrahydrofolate + 5'-Phosphoribosylglycinamide <=> Tetrahydrofolate + 5'-Phosphoribosyl-N-formylglycinamide (R04325, EC 2.1.2.2). Catalysed by phosphoribosylglycinamide formyltransferase 1: E2K80_12700.
5'-Phosphoribosyl-N-formylglycinamide <=> 2-(Formamido)-N1-(5'-phosphoribosyl)acetamidine. ATP + 5'-Phosphoribosyl-N-formylglycinamide + L-Glutamine + H2O <=> ADP + Orthophosphate + 2-(Formamido)-N1-(5'-phosphoribosyl)acetamidine + L-Glutamate (R04463, EC 6.3.5.3). Catalysed by phosphoribosylformylglycinamidine synthase subunit PurS: purS (E2K80_12570); phosphoribosylformylglycinamidine synthase subunit PurQ / glutaminase: purQ; phosphoribosylformylglycinamidine synthase subunit PurL: purL (E2K80_05950).
2-(Formamido)-N1-(5'-phosphoribosyl)acetamidine <=> Aminoimidazole ribotide. ATP + 2-(Formamido)-N1-(5'-phosphoribosyl)acetamidine <=> ADP + Orthophosphate + Aminoimidazole ribotide (R04208, EC 6.3.3.1). Catalysed by phosphoribosylformylglycinamidine cyclo-ligase: E2K80_12705.
Aminoimidazole ribotide <=> 5-Carboxyamino-1-(5-phospho-D-ribosyl)imidazole. ATP + Aminoimidazole ribotide + HCO3- <=> ADP + Orthophosphate + 5-Carboxyamino-1-(5-phospho-D-ribosyl)imidazole (R07404, EC 6.3.4.18). Catalysed by 5-(carboxyamino)imidazole ribonucleotide synthase: E2K80_10795.
5-Carboxyamino-1-(5-phospho-D-ribosyl)imidazole <=> 1-(5-Phospho-D-ribosyl)-5-amino-4-imidazolecarboxylate (R07405, EC 5.4.99.18). Catalysed by 5-(carboxyamino)imidazole ribonucleotide mutase: purE (E2K80_10790).
1-(5-Phospho-D-ribosyl)-5-amino-4-imidazolecarboxylate <=> 1-(5'-Phosphoribosyl)-5-amino-4-(N-succinocarboxamide)-imidazole. ATP + 1-(5-Phospho-D-ribosyl)-5-amino-4-imidazolecarboxylate + L-Aspartate <=> ADP + Orthophosphate + 1-(5'-Phosphoribosyl)-5-amino-4-(N-succinocarboxamide)-imidazole (R04591, EC 6.3.2.6). Catalysed by phosphoribosylaminoimidazole-succinocarboxamide synthase: E2K80_12575.
1-(5'-Phosphoribosyl)-5-amino-4-(N-succinocarboxamide)-imidazole <=> 1-(5'-Phosphoribosyl)-5-amino-4-imidazolecarboxamide. 1-(5'-Phosphoribosyl)-5-amino-4-(N-succinocarboxamide)-imidazole <=> Fumarate + 1-(5'-Phosphoribosyl)-5-amino-4-imidazolecarboxamide (R04559, EC 4.3.2.2). Catalysed by adenylosuccinate lyase: E2K80_02995.
1-(5'-Phosphoribosyl)-5-amino-4-imidazolecarboxamide <=> 1-(5'-Phosphoribosyl)-5-formamido-4-imidazolecarboxamide. 10-Formyltetrahydrofolate + 1-(5'-Phosphoribosyl)-5-amino-4-imidazolecarboxamide <=> Tetrahydrofolate + 1-(5'-Phosphoribosyl)-5-formamido-4-imidazolecarboxamide (R04560, EC 2.1.2.3). Catalysed by phosphoribosylaminoimidazolecarboxamide formyltransferase / IMP cyclohydrolase: purH.
(2S,3S)-3-Hydroxy-2-methylbutanoyl-CoA <=> 2-Methylacetoacetyl-CoA. (2S,3S)-3-Hydroxy-2-methylbutanoyl-CoA + NAD+ <=> 2-Methylacetoacetyl-CoA + NADH + H+ (R04203, EC 1.1.1.35). Catalysed by 3-hydroxyacyl-CoA dehydrogenase / enoyl-CoA hydratase / 3-hydroxybutyryl-CoA epimerase: E2K80_12890.
(2S,3S)-3-Hydroxy-2-methylbutanoyl-CoA <=> 2-Methylbut-2-enoyl-CoA. (2S,3S)-3-Hydroxy-2-methylbutanoyl-CoA <=> 2-Methylbut-2-enoyl-CoA + H2O (R04204, EC 4.2.1.17). Catalysed by 3-hydroxyacyl-CoA dehydrogenase / enoyl-CoA hydratase / 3-hydroxybutyryl-CoA epimerase: E2K80_12890.
2-Octaprenyl-6-methoxy-1,4-benzoquinone <=> 2-Octaprenyl-3-methyl-6-methoxy-1,4-benzoquinone. 2-Octaprenyl-6-methoxy-1,4-benzoquinone + S-Adenosyl-L-methionine <=> 2-Octaprenyl-3-methyl-6-methoxy-1,4-benzoquinone + S-Adenosyl-L-homocysteine (R04990). Catalysed by demethylmenaquinone methyltransferase / 2-methoxy-6-polyprenyl-1,4-benzoquinol methylase: ubiE.
2-Octaprenyl-3-methyl-5-hydroxy-6-methoxy-1,4-benzoquinone <=> Ubiquinone-8. 2-Octaprenyl-3-methyl-5-hydroxy-6-methoxy-1,4-benzoquinone + S-Adenosyl-L-methionine <=> Ubiquinone-8 + S-Adenosyl-L-homocysteine (R05614, EC 2.1.1.64). Catalysed by 2-polyprenyl-6-hydroxyphenyl methylase / 3-demethylubiquinone-9 3-methyltransferase: ubiG.
meso-2,3-Butanediol <=> (S)-Acetoin. meso-2,3-Butanediol + NAD+ <=> (S)-Acetoin + NADH + H+ (R10504, EC 1.1.1.-). Catalysed by (R,R)-butanediol dehydrogenase / meso-butanediol dehydrogenase / diacetyl reductase: E2K80_12495.
UDP-glucose <=> D-Glucose 1-phosphate. UTP + D-Glucose 1-phosphate <=> Diphosphate + UDP-glucose (R00289, EC 2.7.7.9). Catalysed by UTP--glucose-1-phosphate uridylyltransferase: galU (E2K80_14570), galU (E2K80_15955).
D-Fructose <=> D-Fructose 6-phosphate. ATP + D-Fructose <=> ADP + D-Fructose 6-phosphate (R00760, EC 2.7.1.4). Catalysed by fructokinase: E2K80_02495.
Sucrose <=> D-Fructose. Sucrose + H2O <=> D-Fructose + D-Glucose (R00801, EC 3.2.1.20, 3.2.1.26). Catalysed by alpha-glucosidase: E2K80_07710; beta-fructofuranosidase: E2K80_11570.
UDP-glucose <=> alpha,alpha'-Trehalose 6-phosphate. UDP-glucose + alpha-D-Glucose 6-phosphate <=> UDP + alpha,alpha'-Trehalose 6-phosphate (R02737, EC 2.4.1.15). Catalysed by trehalose 6-phosphate synthase: E2K80_06060.
alpha,alpha'-Trehalose 6-phosphate <=> alpha,alpha-Trehalose. alpha,alpha'-Trehalose 6-phosphate + H2O <=> alpha,alpha-Trehalose + Orthophosphate (R02778, EC 3.1.3.12). Catalysed by trehalose 6-phosphate phosphatase: otsB (E2K80_06055).
(S)-3-Methyl-2-oxopentanoic acid + Enzyme N6-(lipoyl)lysine <=> [Dihydrolipoyllysine-residue (2-methylpropanoyl)transferase] S-(2-methylbutanoyl)dihydrolipoyllysine + CO2 (R04225, EC 1.2.4.4). Catalysed by 2-oxoisovalerate dehydrogenase E1 component: E2K80_07040.
Prephytoene diphosphate <=> all-trans-Phytoene + Diphosphate (R07270, EC 2.5.1.32). Catalysed by 15-cis-phytoene synthase: E2K80_07655.
Enzyme N6-(dihydrolipoyl)lysine + NAD+ <=> Enzyme N6-(lipoyl)lysine + NADH + H+ (R07618, EC 1.8.1.4). Catalysed by dihydrolipoyl dehydrogenase: lpdA.

Other genes on the map:
E2K80_09495: pyruvate, phosphate dikinase [K01006; EC 2.7.9.1]
plsX (E2K80_08420): phosphate acyltransferase PlsX [K03621; EC 2.3.1.274]

Modules complete in this genome:
Valine/isoleucine biosynthesis, pyruvate => valine / 2-oxobutanoate => isoleucine (M00019)
Cysteine biosynthesis, serine => cysteine (M00021)
C10-C20 isoprenoid biosynthesis, bacteria (M00364)
Leucine biosynthesis, 2-oxoisovalerate => 2-oxoisocaproate (M00432)
dTDP-L-Rha biosynthesis, Glc-1P => dTDP-L-Rha (M00793)
